Ec_iJR904 (svn2github/cytoscape): Putative Transporters
Organism: Escherichia coli str. K-12 substr. MG1655
20 reactions and 20 genes.

reaction | equation | compartment | EC | gene rule | PMID
acetoacetate transport via proton symport | Acetoacetate [extra_organism] + H [extra_organism] <-> Acetoacetate [cytosol] + H [cytosol] | several | - | atoE [b2223] | -
L alanine reversible transport via proton symport | L Alanine [extra_organism] + H [extra_organism] <-> L Alanine [cytosol] + H [cytosol] | several | - | yaaJ [b0007] or cycA [b4208] | -
allantoin transport in via proton symport | Allantoin [extra_organism] + H [extra_organism] <-> Allantoin [cytosol] + H [cytosol] | several | - | allW [b0511] | -
arginineornithine antiporter | Ornithine [cytosol] + L Arginine [extra_organism] <-> L Arginine [cytosol] + Ornithine [extra_organism] | several | - | ydgI [b1605] | -
Butyrate transport via proton symport reversible | Butyrate n C40 [extra_organism] + H [extra_organism] <-> Butyrate n C40 [cytosol] + H [cytosol] | several | - | atoE [b2223] | -
choline transport via ABC system | ATP [cytosol] + H2O [cytosol] + Choline [extra_organism] -> ADP [cytosol] + Choline [cytosol] + H [cytosol] + Phosphate [cytosol] | several | - | yehW [b2128] and yehX [b2129] and yehY [b2130] and osmF [b2131] | -
Cyanate transport via proton symport | Cyanate CNO [extra_organism] + H [extra_organism] -> Cyanate CNO [cytosol] + H [cytosol] | several | - | cynX [b0341] | -
D galactarte transport via proton symport reversible | D Galactarate [extra_organism] + H [extra_organism] <-> D Galactarate [cytosol] + H [cytosol] | several | - | garP [b3127] | -
D glucarate transport via proton symport reversible | D Glucarate [extra_organism] + H [extra_organism] <-> D Glucarate [cytosol] + H [cytosol] | several | - | garP [b3127] or gudP [b2789] | -
4 aminobutyrateglutamate antiport | 4 Aminobutanoate [cytosol] + L Glutamate [extra_organism] <-> L Glutamate [cytosol] + 4 Aminobutanoate [extra_organism] | several | - | gadC [b1492] | -
Glycine betaine transport via ABC system | ATP [cytosol] + H2O [cytosol] + Glycine betaine [extra_organism] -> ADP [cytosol] + Glycine betaine [cytosol] + H [cytosol] + Phosphate [cytosol] | several | - | yehW [b2128] and yehX [b2129] and yehY [b2130] and osmF [b2131] | -
Glycine betaine transport via proton symport reversible | Glycine betaine [extra_organism] + H [extra_organism] <-> Glycine betaine [cytosol] + H [cytosol] | several | - | yeaV [b1801] | -
guanine transport in via proton symport | Guanine [extra_organism] + H [extra_organism] -> Guanine [cytosol] + H [cytosol] | several | - | xanP [b3654] | -
3 hydroxycinnamic acid transport via proton symport reversible | 3 hydroxycinnamic acid [extra_organism] + H [extra_organism] <-> 3 hydroxycinnamic acid [cytosol] + H [cytosol] | several | - | mhpT [b0353] | -
3 3 hydroxyphenyl propionate transport via proton symport reversible | 3 3 hydroxy phenyl propionate [extra_organism] + H [extra_organism] <-> 3 3 hydroxy phenyl propionate [cytosol] + H [cytosol] | several | - | mhpT [b0353] | -
3 phenylpropionate transport via proton symport reversible | H [extra_organism] + Phenylpropanoate [extra_organism] <-> H [cytosol] + Phenylpropanoate [cytosol] | several | - | hcaT [b2536] | -
uracil transport in via proton symport reversible | H [extra_organism] + Uracil [extra_organism] <-> H [cytosol] + Uracil [cytosol] | several | - | rutG [b1006] | -
xanthine transport in via proton symport | H [extra_organism] + Xanthine [extra_organism] -> H [cytosol] + Xanthine [cytosol] | several | - | xanP [b3654] | -
Succinate transport via ABC system | ATP [cytosol] + H2O [cytosol] + Succinate [extra_organism] -> ADP [cytosol] + H [cytosol] + Phosphate [cytosol] + Succinate [cytosol] | several | - | yiaO [b3579] | -
Tartratesuccinate antiporter | Succinate [cytosol] + L tartrate [extra_organism] <-> L tartrate [cytosol] + Succinate [extra_organism] | several | - | ttdT [b3063] | -

Genes: atoE, yaaJ, cycA, allW, ydgI, yehW, yehX, yehY, osmF, cynX, garP, gudP, gadC, yeaV, xanP, mhpT, hcaT, yiaO, ttdT, rutG